AGORA2 Streptococcus agalactiae BSU454: Butanoate metabolism
Organism: Streptococcus agalactiae BSU454
5 reactions and 10 genes.

1. acetolactate decarboxylase (ACLDC), EC 4.1.1.5
   (S)-2-Acetolactate + proton => (R)-Acetoin + Carbon dioxide  (cytosol)
   Genes: WP_000005475.1 or SAG0093_RS113450

2. acetoin dehydrogenase complex (ACTNDH), EC 2.3.1.190
   (R)-Acetoin + Coenzyme A + Nicotinamide adenine dinucleotide <=> Acetaldehyde + Acetyl-CoA + proton + Nicotinamide adenine dinucleotide - reduced  (cytosol)
   Genes: SAG0093_RS112880 and SAG0093_RS112885 and SAG0093_RS112875 and SAG0093_RS112870

3. R R butanediol dehydrogenase (BTDD_RR), EC 1.1.1.4
   R R 2 3 Butanediol + Nicotinamide adenine dinucleotide <=> (R)-Acetoin + proton + Nicotinamide adenine dinucleotide - reduced  (cytosol)
   Genes: SAG0093_RS119730

4. acetoacetyl-CoA reductase reversible (PHPB2i)
   Acetoacetyl-CoA + proton + Nicotinamide adenine dinucleotide phosphate - reduced => (S)-3-hydroxybutanoyl-CoA(4-) + Nicotinamide adenine dinucleotide phosphate  (cytosol)
   Genes: (SAG0093_RS115445 or WP_000153116.1) or (SAG0093_RS115445 or WP_000153116.1)

5. succinate-semialdehyde dehydrogenase (NAD), reversible (SSALxr), EC 1.2.1.16, 1.2.1.24
   Water + Nicotinamide adenine dinucleotide + Succinic semialdehyde <=> 2 proton + Nicotinamide adenine dinucleotide - reduced + Succinate  (cytosol)
   Genes: SAG0093_RS114625